genome-scale metabolic model for Pseudomonas aeruginosa PAO1 (medeirosfilho1/Integration-paeruginosa): Transport across OM (part 7 of 7)
Organism: Pseudomonas aeruginosa PAO1
442 reactions and 32 genes.

365. Butenoatetransport via diffusion (extracellular to periplasm, reversible)
   2-Butenoate [extracellular] <=> 2-Butenoate [periplasm]
   Genes: oprF
   Note: PROTEIN_ASSOCIATION: OprF
PROTEIN_CLASS: 1.B.6
SOURCE: Curation
DGR: null
DGR_ERROR: null
KEGG: null
METACYC: null
BIGG: null
IMO1056: null
KEGG_PATHWAY: null
METACYC_PATHWAY: null
MODELSEED_PATHWAY: null
REFERENCES: null

366. 5-Oxoprolinetransport via diffusion (extracellular to periplasm, reversible)
   5-Oxoproline [extracellular] <=> 5-Oxoproline [periplasm]
   Genes: oprF
   Note: PROTEIN_ASSOCIATION: OprF
PROTEIN_CLASS: 1.B.6
SOURCE: Curation
DGR: null
DGR_ERROR: null
KEGG: null
METACYC: null
BIGG: null
IMO1056: null
KEGG_PATHWAY: null
METACYC_PATHWAY: null
MODELSEED_PATHWAY: null
REFERENCES: null

367. D-Asparaginetransport via diffusion (extracellular to periplasm, reversible)
   D-Asparagine [extracellular] <=> D-Asparagine [periplasm]
   Genes: oprF
   Note: PROTEIN_ASSOCIATION: OprF
PROTEIN_CLASS: 1.B.6
SOURCE: Curation
DGR: null
DGR_ERROR: null
KEGG: null
METACYC: null
BIGG: null
IMO1056: null
KEGG_PATHWAY: null
METACYC_PATHWAY: null
MODELSEED_PATHWAY: null
REFERENCES: null

368. Tetrathionatetransport via diffusion (extracellular to periplasm, reversible)
   Tetrathionate [extracellular] <=> Tetrathionate [periplasm]
   Genes: oprF
   Note: PROTEIN_ASSOCIATION: OprF
PROTEIN_CLASS: 1.B.6
SOURCE: Curation
DGR: null
DGR_ERROR: null
KEGG: null
METACYC: null
BIGG: null
IMO1056: null
KEGG_PATHWAY: null
METACYC_PATHWAY: null
MODELSEED_PATHWAY: null
REFERENCES: null

369. 3-Oxohexanoatetransport via diffusion (extracellular to periplasm, reversible)
   3-Oxohexanoate [extracellular] <=> 3-Oxohexanoate [periplasm]
   Genes: oprF
   Note: PROTEIN_ASSOCIATION: OprF
PROTEIN_CLASS: 1.B.6
SOURCE: Curation
DGR: null
DGR_ERROR: null
KEGG: null
METACYC: null
BIGG: null
IMO1056: null
KEGG_PATHWAY: null
METACYC_PATHWAY: null
MODELSEED_PATHWAY: null
REFERENCES: null

370. Phosphocreatinetransport via diffusion (extracellular to periplasm, reversible)
   Phosphocreatine [extracellular] <=> Phosphocreatine [periplasm]
   Genes: oprF
   Note: PROTEIN_ASSOCIATION: OprF
PROTEIN_CLASS: 1.B.6
SOURCE: Curation
DGR: null
DGR_ERROR: null
KEGG: null
METACYC: null
BIGG: null
IMO1056: null
KEGG_PATHWAY: null
METACYC_PATHWAY: null
MODELSEED_PATHWAY: null
REFERENCES: null

371. 3-Oxododecanoatetransport via diffusion (extracellular to periplasm, reversible)
   3-Oxododecanoate [extracellular] <=> 3-Oxododecanoate [periplasm]
   Genes: oprF
   Note: PROTEIN_ASSOCIATION: OprF
PROTEIN_CLASS: 1.B.6
SOURCE: Curation
DGR: null
DGR_ERROR: null
KEGG: null
METACYC: null
BIGG: null
IMO1056: null
KEGG_PATHWAY: null
METACYC_PATHWAY: null
MODELSEED_PATHWAY: null
REFERENCES: null

372. Trimetaphosphatetransport via diffusion (extracellular to periplasm, reversible)
   Trimetaphosphate [extracellular] <=> Trimetaphosphate [periplasm]
   Genes: oprF
   Note: PROTEIN_ASSOCIATION: OprF
PROTEIN_CLASS: 1.B.6
SOURCE: Curation
DGR: null
DGR_ERROR: null
KEGG: null
METACYC: null
BIGG: null
IMO1056: null
KEGG_PATHWAY: null
METACYC_PATHWAY: null
MODELSEED_PATHWAY: null
REFERENCES: null

373. L-3-Cyanoalaninetransport via diffusion (extracellular to periplasm, reversible)
   L-3-Cyanoalanine [extracellular] <=> L-3-Cyanoalanine [periplasm]
   Genes: oprF
   Note: PROTEIN_ASSOCIATION: OprF
PROTEIN_CLASS: 1.B.6
SOURCE: Curation
DGR: null
DGR_ERROR: null
KEGG: null
METACYC: null
BIGG: null
IMO1056: null
KEGG_PATHWAY: null
METACYC_PATHWAY: null
MODELSEED_PATHWAY: null
REFERENCES: null

374. D-O-Phosphoserinetransport via diffusion (extracellular to periplasm, reversible)
   D-O-Phosphoserine [extracellular] <=> D-O-Phosphoserine [periplasm]
   Genes: oprF
   Note: PROTEIN_ASSOCIATION: OprF
PROTEIN_CLASS: 1.B.6
SOURCE: Curation
DGR: null
DGR_ERROR: null
KEGG: null
METACYC: null
BIGG: null
IMO1056: null
KEGG_PATHWAY: null
METACYC_PATHWAY: null
MODELSEED_PATHWAY: null
REFERENCES: null

375. S-Citramalatetransport via diffusion (extracellular to periplasm, reversible)
   S-Citramalate [extracellular] <=> S-Citramalate [periplasm]
   Genes: oprF
   Note: PROTEIN_ASSOCIATION: OprF
PROTEIN_CLASS: 1.B.6
SOURCE: Curation
DGR: null
DGR_ERROR: null
KEGG: null
METACYC: null
BIGG: null
IMO1056: null
KEGG_PATHWAY: null
METACYC_PATHWAY: null
MODELSEED_PATHWAY: null
REFERENCES: null

376. 2-Methylpropanoatetransport via diffusion (extracellular to periplasm, reversible)
   Isobutyrate [extracellular] <=> Isobutyrate [periplasm]
   Genes: oprF
   Note: PROTEIN_ASSOCIATION: OprF
PROTEIN_CLASS: 1.B.6
SOURCE: Curation
DGR: null
DGR_ERROR: null
KEGG: null
METACYC: null
BIGG: null
IMO1056: null
KEGG_PATHWAY: null
METACYC_PATHWAY: null
MODELSEED_PATHWAY: null
REFERENCES: null

377. N-Acetylmethioninetransport via diffusion (extracellular to periplasm, reversible)
   N-Acetylmethionine [extracellular] <=> N-Acetylmethionine [periplasm]
   Genes: oprF
   Note: PROTEIN_ASSOCIATION: OprF
PROTEIN_CLASS: 1.B.6
SOURCE: Curation
DGR: null
DGR_ERROR: null
KEGG: null
METACYC: null
BIGG: null
IMO1056: null
KEGG_PATHWAY: null
METACYC_PATHWAY: null
MODELSEED_PATHWAY: null
REFERENCES: null

378. Uridine 2'-phosphatetransport via diffusion (extracellular to periplasm, reversible)
   Uridine 2'-phosphate [extracellular] <=> Uridine 2'-phosphate [periplasm]
   Genes: oprF
   Note: PROTEIN_ASSOCIATION: OprF
PROTEIN_CLASS: 1.B.6
SOURCE: Curation
DGR: null
DGR_ERROR: null
KEGG: null
METACYC: null
BIGG: null
IMO1056: null
KEGG_PATHWAY: null
METACYC_PATHWAY: null
MODELSEED_PATHWAY: null
REFERENCES: null

379. BDOHtransport via diffusion (extracellular to periplasm, reversible)
   BDOH [extracellular] <=> BDOH [periplasm]
   Genes: oprF
   Note: PROTEIN_ASSOCIATION: OprF
PROTEIN_CLASS: 1.B.6
SOURCE: Curation
DGR: null
DGR_ERROR: null
KEGG: null
METACYC: null
BIGG: null
IMO1056: null
KEGG_PATHWAY: null
METACYC_PATHWAY: null
MODELSEED_PATHWAY: null
REFERENCES: null

380. 2'-Cytidylic_acidtransport via diffusion (extracellular to periplasm, reversible)
   2'-Cytidylic acid [extracellular] <=> 2'-Cytidylic acid [periplasm]
   Genes: oprF
   Note: PROTEIN_ASSOCIATION: OprF
PROTEIN_CLASS: 1.B.6
SOURCE: Curation
DGR: null
DGR_ERROR: null
KEGG: null
METACYC: null
BIGG: null
IMO1056: null
KEGG_PATHWAY: null
METACYC_PATHWAY: null
MODELSEED_PATHWAY: null
REFERENCES: null

381. (S)-3-Hydroxybutanoatetransport via diffusion (extracellular to periplasm, reversible)
   (S)-3-Hydroxybutanoate [extracellular] <=> (S)-3-Hydroxybutanoate [periplasm]
   Genes: oprF
   Note: PROTEIN_ASSOCIATION: OprF
PROTEIN_CLASS: 1.B.6
SOURCE: Curation
DGR: null
DGR_ERROR: null
KEGG: null
METACYC: null
BIGG: null
IMO1056: null
KEGG_PATHWAY: null
METACYC_PATHWAY: null
MODELSEED_PATHWAY: null
REFERENCES: null

382. Bactoprenyl diphosphatetransport via diffusion (extracellular to periplasm, reversible)
   Bactoprenyl diphosphate [extracellular] <=> Bactoprenyl diphosphate [periplasm]
   Genes: oprF
   Note: PROTEIN_ASSOCIATION: OprF
PROTEIN_CLASS: 1.B.6
SOURCE: Curation
DGR: null
DGR_ERROR: null
KEGG: null
METACYC: null
BIGG: null
IMO1056: null
KEGG_PATHWAY: null
METACYC_PATHWAY: null
MODELSEED_PATHWAY: null
REFERENCES: null

383. Ciliatinetransport via diffusion (extracellular to periplasm, reversible)
   Ciliatine [extracellular] <=> Ciliatine [periplasm]
   Genes: oprF
   Note: PROTEIN_ASSOCIATION: OprF
PROTEIN_CLASS: 1.B.6
SOURCE: Curation
DGR: null
DGR_ERROR: null
KEGG: null
METACYC: null
BIGG: null
IMO1056: null
KEGG_PATHWAY: null
METACYC_PATHWAY: null
MODELSEED_PATHWAY: null
REFERENCES: null

384. D-Mannosaminetransport via diffusion (extracellular to periplasm, reversible)
   D-Mannosamine [extracellular] <=> D-Mannosamine [periplasm]
   Genes: oprF
   Note: PROTEIN_ASSOCIATION: OprF
PROTEIN_CLASS: 1.B.6
SOURCE: Curation
DGR: null
DGR_ERROR: null
KEGG: null
METACYC: null
BIGG: null
IMO1056: null
KEGG_PATHWAY: null
METACYC_PATHWAY: null
MODELSEED_PATHWAY: null
REFERENCES: null

385. Octopaminetransport via diffusion (extracellular to periplasm, reversible)
   Octopamine [extracellular] <=> Octopamine [periplasm]
   Genes: oprF
   Note: PROTEIN_ASSOCIATION: OprF
PROTEIN_CLASS: 1.B.6
SOURCE: Curation
DGR: null
DGR_ERROR: null
KEGG: null
METACYC: null
BIGG: null
IMO1056: null
KEGG_PATHWAY: null
METACYC_PATHWAY: null
MODELSEED_PATHWAY: null
REFERENCES: null

386. Dihydroneopterintransport via diffusion (extracellular to periplasm, reversible)
   Dihydroneopterin [extracellular] <=> Dihydroneopterin [periplasm]
   Genes: oprF
   Note: PROTEIN_ASSOCIATION: OprF
PROTEIN_CLASS: 1.B.6
SOURCE: Curation
DGR: null
DGR_ERROR: null
KEGG: null
METACYC: null
BIGG: null
IMO1056: null
KEGG_PATHWAY: null
METACYC_PATHWAY: null
MODELSEED_PATHWAY: null
REFERENCES: null

387. 7,8-Dihydroneopterin 3'-triphosphatetransport via diffusion (extracellular to periplasm, reversible)
   7,8-Dihydroneopterin 3'-triphosphate [extracellular] <=> 7,8-Dihydroneopterin 3'-triphosphate [periplasm]
   Genes: oprF
   Note: PROTEIN_ASSOCIATION: OprF
PROTEIN_CLASS: 1.B.6
SOURCE: Curation
DGR: null
DGR_ERROR: null
KEGG: null
METACYC: null
BIGG: null
IMO1056: null
KEGG_PATHWAY: null
METACYC_PATHWAY: null
MODELSEED_PATHWAY: null
REFERENCES: null

388. Taurocholatetransport via diffusion (extracellular to periplasm, reversible)
   Taurocholate [extracellular] <=> Taurocholate [periplasm]
   Genes: oprF
   Note: PROTEIN_ASSOCIATION: OprF
PROTEIN_CLASS: 1.B.6
SOURCE: Curation
DGR: null
DGR_ERROR: null
KEGG: null
METACYC: null
BIGG: null
IMO1056: null
KEGG_PATHWAY: null
METACYC_PATHWAY: null
MODELSEED_PATHWAY: null
REFERENCES: null

389. 5'-Deoxyadenosinetransport via diffusion (extracellular to periplasm, reversible)
   5'-Deoxyadenosine [extracellular] <=> 5'-Deoxyadenosine [periplasm]
   Genes: oprF
   Note: PROTEIN_ASSOCIATION: OprF
PROTEIN_CLASS: 1.B.6
SOURCE: Curation
DGR: null
DGR_ERROR: null
KEGG: null
METACYC: null
BIGG: null
IMO1056: null
KEGG_PATHWAY: null
METACYC_PATHWAY: null
MODELSEED_PATHWAY: null
REFERENCES: null

390. Aerobactintransport via diffusion (extracellular to periplasm, reversible)
   Aerobactin [extracellular] <=> Aerobactin [periplasm]
   Genes: oprF
   Note: PROTEIN_ASSOCIATION: OprF
PROTEIN_CLASS: 1.B.6
SOURCE: Curation
DGR: null
DGR_ERROR: null
KEGG: null
METACYC: null
BIGG: null
IMO1056: null
KEGG_PATHWAY: null
METACYC_PATHWAY: null
MODELSEED_PATHWAY: null
REFERENCES: null

391. Fosfonettransport via diffusion (extracellular to periplasm, reversible)
   Fosfonet [extracellular] <=> Fosfonet [periplasm]
   Genes: oprF
   Note: PROTEIN_ASSOCIATION: OprF
PROTEIN_CLASS: 1.B.6
SOURCE: Curation
DGR: null
DGR_ERROR: null
KEGG: null
METACYC: null
BIGG: null
IMO1056: null
KEGG_PATHWAY: null
METACYC_PATHWAY: null
MODELSEED_PATHWAY: null
REFERENCES: null

392. Gamma-Glutamyl-beta-cyanoalaninetransport via diffusion (extracellular to periplasm, reversible)
   gamma-Glutamyl-beta-cyanoalanine [extracellular] <=> gamma-Glutamyl-beta-cyanoalanine [periplasm]
   Genes: oprF
   Note: PROTEIN_ASSOCIATION: OprF
PROTEIN_CLASS: 1.B.6
SOURCE: Curation
DGR: null
DGR_ERROR: null
KEGG: null
METACYC: null
BIGG: null
IMO1056: null
KEGG_PATHWAY: null
METACYC_PATHWAY: null
MODELSEED_PATHWAY: null
REFERENCES: null

393. Phosphoargininetransport via diffusion (extracellular to periplasm, reversible)
   Phosphoarginine [extracellular] <=> Phosphoarginine [periplasm]
   Genes: oprF
   Note: PROTEIN_ASSOCIATION: OprF
PROTEIN_CLASS: 1.B.6
SOURCE: Curation
DGR: null
DGR_ERROR: null
KEGG: null
METACYC: null
BIGG: null
IMO1056: null
KEGG_PATHWAY: null
METACYC_PATHWAY: null
MODELSEED_PATHWAY: null
REFERENCES: null

394. Gamma-Glutamyl-3-aminopropiononitriletransport via diffusion (extracellular to periplasm, reversible)
   gamma-Glutamyl-3-aminopropiononitrile [extracellular] <=> gamma-Glutamyl-3-aminopropiononitrile [periplasm]
   Genes: oprF
   Note: PROTEIN_ASSOCIATION: OprF
PROTEIN_CLASS: 1.B.6
SOURCE: Curation
DGR: null
DGR_ERROR: null
KEGG: null
METACYC: null
BIGG: null
IMO1056: null
KEGG_PATHWAY: null
METACYC_PATHWAY: null
MODELSEED_PATHWAY: null
REFERENCES: null

395. Acetamidetransport via diffusion (extracellular to periplasm, reversible)
   Acetamide [extracellular] <=> Acetamide [periplasm]
   Genes: oprF
   Note: PROTEIN_ASSOCIATION: OprF
PROTEIN_CLASS: 1.B.6
SOURCE: Curation
DGR: null
DGR_ERROR: null
KEGG: null
METACYC: null
BIGG: null
IMO1056: null
KEGG_PATHWAY: null
METACYC_PATHWAY: null
MODELSEED_PATHWAY: null
REFERENCES: null

396. Sulfanilic acidtransport via diffusion (extracellular to periplasm, reversible)
   Sulfanilic acid [extracellular] <=> Sulfanilic acid [periplasm]
   Genes: oprF
   Note: PROTEIN_ASSOCIATION: OprF
PROTEIN_CLASS: 1.B.6
SOURCE: Curation
DGR: null
DGR_ERROR: null
KEGG: null
METACYC: null
BIGG: null
IMO1056: null
KEGG_PATHWAY: null
METACYC_PATHWAY: null
MODELSEED_PATHWAY: null
REFERENCES: null

397. 2-Deoxy-D-glucose 6-phosphatetransport via diffusion (extracellular to periplasm, reversible)
   2-Deoxy-D-glucose 6-phosphate [extracellular] <=> 2-Deoxy-D-glucose 6-phosphate [periplasm]
   Genes: oprF
   Note: PROTEIN_ASSOCIATION: OprF
PROTEIN_CLASS: 1.B.6
SOURCE: Curation
DGR: null
DGR_ERROR: null
KEGG: null
METACYC: null
BIGG: null
IMO1056: null
KEGG_PATHWAY: null
METACYC_PATHWAY: null
MODELSEED_PATHWAY: null
REFERENCES: null

398. Acetylcysteinetransport via diffusion (extracellular to periplasm, reversible)
   Acetylcysteine [extracellular] <=> Acetylcysteine [periplasm]
   Genes: oprF
   Note: PROTEIN_ASSOCIATION: OprF
PROTEIN_CLASS: 1.B.6
SOURCE: Curation
DGR: null
DGR_ERROR: null
KEGG: null
METACYC: null
BIGG: null
IMO1056: null
KEGG_PATHWAY: null
METACYC_PATHWAY: null
MODELSEED_PATHWAY: null
REFERENCES: null

399. Djenkolatetransport via diffusion (extracellular to periplasm, reversible)
   Djenkolate [extracellular] <=> Djenkolate [periplasm]
   Genes: oprF
   Note: PROTEIN_ASSOCIATION: OprF
PROTEIN_CLASS: 1.B.6
SOURCE: Curation
DGR: null
DGR_ERROR: null
KEGG: null
METACYC: null
BIGG: null
IMO1056: null
KEGG_PATHWAY: null
METACYC_PATHWAY: null
MODELSEED_PATHWAY: null
REFERENCES: null

400. Sebacatetransport via diffusion (extracellular to periplasm, reversible)
   sebacate [extracellular] <=> sebacate [periplasm]
   Genes: oprF
   Note: PROTEIN_ASSOCIATION: OprF
PROTEIN_CLASS: 1.B.6
SOURCE: Curation
DGR: null
DGR_ERROR: null
KEGG: null
METACYC: null
BIGG: null
IMO1056: null
KEGG_PATHWAY: null
METACYC_PATHWAY: null
MODELSEED_PATHWAY: null
REFERENCES: null

401. Ethioninetransport via diffusion (extracellular to periplasm, reversible)
   Ethionine [extracellular] <=> Ethionine [periplasm]
   Genes: oprF
   Note: PROTEIN_ASSOCIATION: OprF
PROTEIN_CLASS: 1.B.6
SOURCE: Curation
DGR: null
DGR_ERROR: null
KEGG: null
METACYC: null
BIGG: null
IMO1056: null
KEGG_PATHWAY: null
METACYC_PATHWAY: null
MODELSEED_PATHWAY: null
REFERENCES: null

402. N-Butyryl-L-homoserine lactonetransport via diffusion (extracellular to periplasm, reversible)
   N-Butyryl-L-homoserine lactone [extracellular] <=> N-Butyryl-L-homoserine lactone [periplasm]
   Genes: oprF
   Note: PROTEIN_ASSOCIATION: OprF
PROTEIN_CLASS: 1.B.6
SOURCE: Curation
DGR: null
DGR_ERROR: null
KEGG: null
METACYC: null
BIGG: null
IMO1056: null
KEGG_PATHWAY: null
METACYC_PATHWAY: null
MODELSEED_PATHWAY: null
REFERENCES: null

403. Thioureatransport via diffusion (extracellular to periplasm, reversible)
   Thiourea [extracellular] <=> Thiourea [periplasm]
   Genes: oprF
   Note: PROTEIN_ASSOCIATION: OprF
PROTEIN_CLASS: 1.B.6
SOURCE: Curation
DGR: null
DGR_ERROR: null
KEGG: null
METACYC: null
BIGG: null
IMO1056: null
KEGG_PATHWAY: null
METACYC_PATHWAY: null
MODELSEED_PATHWAY: null
REFERENCES: null

404. 12-Methyltridecanoatetransport via diffusion (extracellular to periplasm, reversible)
   12-Methyltridecanoate [extracellular] <=> 12-Methyltridecanoate [periplasm]
   Genes: oprF
   Note: PROTEIN_ASSOCIATION: OprF
PROTEIN_CLASS: 1.B.6
SOURCE: Curation
DGR: null
DGR_ERROR: null
KEGG: null
METACYC: null
BIGG: null
IMO1056: null
KEGG_PATHWAY: null
METACYC_PATHWAY: null
MODELSEED_PATHWAY: null
REFERENCES: null

405. 15-Methylhexadecanoatetransport via diffusion (extracellular to periplasm, reversible)
   15-Methylhexadecanoate [extracellular] <=> 15-Methylhexadecanoate [periplasm]
   Genes: oprF
   Note: PROTEIN_ASSOCIATION: OprF
PROTEIN_CLASS: 1.B.6
SOURCE: Curation
DGR: null
DGR_ERROR: null
KEGG: null
METACYC: null
BIGG: null
IMO1056: null
KEGG_PATHWAY: null
METACYC_PATHWAY: null
MODELSEED_PATHWAY: null
REFERENCES: null

406. 14-Methylhexadecanoatetransport via diffusion (extracellular to periplasm, reversible)
   fa12 [extracellular] <=> fa12 [periplasm]
   Genes: oprF
   Note: PROTEIN_ASSOCIATION: OprF
PROTEIN_CLASS: 1.B.6
SOURCE: Curation
DGR: null
DGR_ERROR: null
KEGG: null
METACYC: null
BIGG: null
IMO1056: null
KEGG_PATHWAY: null
METACYC_PATHWAY: null
MODELSEED_PATHWAY: null
REFERENCES: null

407. 13-Methyltetradecanoatetransport via diffusion (extracellular to periplasm, reversible)
   13-Methyltetradecanoate [extracellular] <=> 13-Methyltetradecanoate [periplasm]
   Genes: oprF
   Note: PROTEIN_ASSOCIATION: OprF
PROTEIN_CLASS: 1.B.6
SOURCE: Curation
DGR: null
DGR_ERROR: null
KEGG: null
METACYC: null
BIGG: null
IMO1056: null
KEGG_PATHWAY: null
METACYC_PATHWAY: null
MODELSEED_PATHWAY: null
REFERENCES: null

408. 12-Methyltetradecanoatetransport via diffusion (extracellular to periplasm, reversible)
   12-Methyltetradecanoate [extracellular] <=> 12-Methyltetradecanoate [periplasm]
   Genes: oprF
   Note: PROTEIN_ASSOCIATION: OprF
PROTEIN_CLASS: 1.B.6
SOURCE: Curation
DGR: null
DGR_ERROR: null
KEGG: null
METACYC: null
BIGG: null
IMO1056: null
KEGG_PATHWAY: null
METACYC_PATHWAY: null
MODELSEED_PATHWAY: null
REFERENCES: null

409. 14-Methylpentadecanoatetransport via diffusion (extracellular to periplasm, reversible)
   14-Methylpentadecanoate [extracellular] <=> 14-Methylpentadecanoate [periplasm]
   Genes: oprF
   Note: PROTEIN_ASSOCIATION: OprF
PROTEIN_CLASS: 1.B.6
SOURCE: Curation
DGR: null
DGR_ERROR: null
KEGG: null
METACYC: null
BIGG: null
IMO1056: null
KEGG_PATHWAY: null
METACYC_PATHWAY: null
MODELSEED_PATHWAY: null
REFERENCES: null

410. Lanthioninetransport via diffusion (extracellular to periplasm, reversible)
   Lanthionine [extracellular] <=> Lanthionine [periplasm]
   Genes: oprF
   Note: PROTEIN_ASSOCIATION: OprF
PROTEIN_CLASS: 1.B.6
SOURCE: Curation
DGR: null
DGR_ERROR: null
KEGG: null
METACYC: null
BIGG: null
IMO1056: null
KEGG_PATHWAY: null
METACYC_PATHWAY: null
MODELSEED_PATHWAY: null
REFERENCES: null

411. Penamtransport via diffusion (extracellular to periplasm, reversible)
   Penam [extracellular] <=> Penam [periplasm]
   Genes: oprF
   Note: PROTEIN_ASSOCIATION: OprF
PROTEIN_CLASS: 1.B.6
SOURCE: Curation
DGR: null
DGR_ERROR: null
KEGG: null
METACYC: null
BIGG: null
IMO1056: null
KEGG_PATHWAY: null
METACYC_PATHWAY: null
MODELSEED_PATHWAY: null
REFERENCES: null

412. Alginate dimmertransport via diffusion (extracellular to periplasm, reversible)
   Alginate [extracellular] <=> Alginate [periplasm]
   Genes: oprF
   Note: PROTEIN_ASSOCIATION: OprF
PROTEIN_CLASS: 1.B.6
SOURCE: Curation
DGR: null
DGR_ERROR: null
KEGG: null
METACYC: null
BIGG: null
IMO1056: null
KEGG_PATHWAY: null
METACYC_PATHWAY: null
MODELSEED_PATHWAY: null
REFERENCES: null

413. Penicilloic acidtransport via diffusion (extracellular to periplasm, reversible)
   Penicilloic acid [extracellular] <=> Penicilloic acid [periplasm]
   Genes: oprF
   Note: PROTEIN_ASSOCIATION: OprF
PROTEIN_CLASS: 1.B.6
SOURCE: Curation
DGR: null
DGR_ERROR: null
KEGG: null
METACYC: null
BIGG: null
IMO1056: null
KEGG_PATHWAY: null
METACYC_PATHWAY: null
MODELSEED_PATHWAY: null
REFERENCES: null

414. Tween 20transport via diffusion (extracellular to periplasm, reversible)
   Tween 20 [extracellular] <=> Tween 20 [periplasm]
   Genes: oprF
   Note: PROTEIN_ASSOCIATION: OprF
PROTEIN_CLASS: 1.B.6
SOURCE: Curation
DGR: null
DGR_ERROR: null
KEGG: null
METACYC: null
BIGG: null
IMO1056: null
KEGG_PATHWAY: null
METACYC_PATHWAY: null
MODELSEED_PATHWAY: null
REFERENCES: null

415. Tween 80transport via diffusion (extracellular to periplasm, reversible)
   Tween 80 [extracellular] <=> Tween 80 [periplasm]
   Genes: oprF
   Note: PROTEIN_ASSOCIATION: OprF
PROTEIN_CLASS: 1.B.6
SOURCE: Curation
DGR: null
DGR_ERROR: null
KEGG: null
METACYC: null
BIGG: null
IMO1056: null
KEGG_PATHWAY: null
METACYC_PATHWAY: null
MODELSEED_PATHWAY: null
REFERENCES: null

416. 4-Hydroxy-benzylalcoholtransport via diffusion (extracellular to periplasm, reversible)
   4-Hydroxy-benzylalcohol [extracellular] <=> 4-Hydroxy-benzylalcohol [periplasm]
   Genes: oprF
   Note: PROTEIN_ASSOCIATION: OprF
PROTEIN_CLASS: 1.B.6
SOURCE: Curation
DGR: null
DGR_ERROR: null
KEGG: null
METACYC: null
BIGG: null
IMO1056: null
KEGG_PATHWAY: null
METACYC_PATHWAY: null
MODELSEED_PATHWAY: null
REFERENCES: null

417. 2-Oxohexanedioic acidtransport via diffusion (extracellular to periplasm, reversible)
   2-oxohexanedioic acid [extracellular] <=> 2-oxohexanedioic acid [periplasm]
   Genes: oprF
   Note: PROTEIN_ASSOCIATION: OprF
PROTEIN_CLASS: 1.B.6
SOURCE: Curation
DGR: null
DGR_ERROR: null
KEGG: null
METACYC: null
BIGG: null
IMO1056: null
KEGG_PATHWAY: null
METACYC_PATHWAY: null
MODELSEED_PATHWAY: null
REFERENCES: null

418. Sorbatetransport via diffusion (extracellular to periplasm, reversible)
   sorbate [extracellular] <=> sorbate [periplasm]
   Genes: oprF
   Note: PROTEIN_ASSOCIATION: OprF
PROTEIN_CLASS: 1.B.6
SOURCE: Curation
DGR: null
DGR_ERROR: null
KEGG: null
METACYC: null
BIGG: null
IMO1056: null
KEGG_PATHWAY: null
METACYC_PATHWAY: null
MODELSEED_PATHWAY: null
REFERENCES: null

419. Homoserine lactonetransport via diffusion (extracellular to periplasm, reversible)
   homoserine lactone [extracellular] <=> homoserine lactone [periplasm]
   Genes: oprF
   Note: PROTEIN_ASSOCIATION: OprF
PROTEIN_CLASS: 1.B.6
SOURCE: Curation
DGR: null
DGR_ERROR: null
KEGG: null
METACYC: null
BIGG: null
IMO1056: null
KEGG_PATHWAY: null
METACYC_PATHWAY: null
MODELSEED_PATHWAY: null
REFERENCES: null

420. Epimerized alginate dimertransport via diffusion (extracellular to periplasm, reversible)
   Epimerized Alginate Dimer [extracellular] <=> Epimerized Alginate Dimer [periplasm]
   Genes: oprF
   Note: PROTEIN_ASSOCIATION: OprF
PROTEIN_CLASS: 1.B.6
SOURCE: Curation
DGR: null
DGR_ERROR: null
KEGG: null
METACYC: null
BIGG: null
IMO1056: null
KEGG_PATHWAY: null
METACYC_PATHWAY: null
MODELSEED_PATHWAY: null
REFERENCES: null

421. N-(3-oxo-dodecanoyl)-L-homoserine lactonetransport via diffusion (extracellular to periplasm, reversible)
   N-(3-oxo-dodecanoyl)-L-homoserine lactone [extracellular] <=> N-(3-oxo-dodecanoyl)-L-homoserine lactone [periplasm]
   Genes: oprF
   Note: PROTEIN_ASSOCIATION: OprF
PROTEIN_CLASS: 1.B.6
SOURCE: Curation
DGR: null
DGR_ERROR: null
KEGG: null
METACYC: null
BIGG: null
IMO1056: null
KEGG_PATHWAY: null
METACYC_PATHWAY: null
MODELSEED_PATHWAY: null
REFERENCES: null

422. 2-Heptyl-3-hydroxy-4-quinolonetransport via diffusion (extracellular to periplasm, reversible)
   2-heptyl-3-hydroxy-4-quinolone [extracellular] <=> 2-heptyl-3-hydroxy-4-quinolone [periplasm]
   Genes: oprF
   Note: PROTEIN_ASSOCIATION: OprF
PROTEIN_CLASS: 1.B.6
SOURCE: Curation
DGR: null
DGR_ERROR: null
KEGG: null
METACYC: null
BIGG: null
IMO1056: null
KEGG_PATHWAY: null
METACYC_PATHWAY: null
MODELSEED_PATHWAY: null
REFERENCES: null

423. Transport of 3-Hydroxyisovalerate via diffusion (external space to periplasm, reversible)
   3-Hydroxyisovalerate [extracellular] <=> 3-Hydroxyisovalerate [periplasm]
   Genes: oprF
   Note: PROTEIN_ASSOCIATION: OprF
PROTEIN_CLASS: 1.B.6
SOURCE: Curation
DGR: null
DGR_ERROR: null
KEGG: null
METACYC: null
BIGG: null
IMO1056: null
KEGG_PATHWAY: null
METACYC_PATHWAY: null
MODELSEED_PATHWAY: null
REFERENCES: null

424. Pseudomonas aeruginosa common antigen export via shuttle (periplasm to extracellular space)
   Pseudomonas aeruginosa LPS common antigen [periplasm] => Pseudomonas aeruginosa LPS common antigen [extracellular]
   Genes: ostA and PA3988
   Note: PROTEIN_ASSOCIATION: OstA and PA3988
PROTEIN_CLASS: null
SOURCE: Curation
DGR: null
DGR_ERROR: null
KEGG: null
METACYC: null
BIGG: null
IMO1056: null
KEGG_PATHWAY: null
METACYC_PATHWAY: null
MODELSEED_PATHWAY: null
REFERENCES: null

425. Pseudomonas aeruginosa LPS G1 export via shuttle (periplasm to extracellular space)
   Pseudomonas aeruginosa LPS - glycoform1 [periplasm] => Pseudomonas aeruginosa LPS - glycoform1 [extracellular]
   Genes: ostA and PA3988
   Note: PROTEIN_ASSOCIATION: OstA and PA3988
PROTEIN_CLASS: null
SOURCE: Curation
DGR: null
DGR_ERROR: null
KEGG: null
METACYC: null
BIGG: null
IMO1056: null
KEGG_PATHWAY: null
METACYC_PATHWAY: null
MODELSEED_PATHWAY: null
REFERENCES: null

426. Pseudomonas aeruginosa O5 lipopolysaccharide export via shuttle (periplasm to extracellular space)
   Pseudomonas aeruginosa O5 lipopolysaccharide [periplasm] => Pseudomonas aeruginosa O5 lipopolysaccharide [extracellular]
   Genes: ostA and PA3988
   Note: PROTEIN_ASSOCIATION: OstA and PA3988
PROTEIN_CLASS: null
SOURCE: Curation
DGR: null
DGR_ERROR: null
KEGG: null
METACYC: null
BIGG: null
IMO1056: null
KEGG_PATHWAY: null
METACYC_PATHWAY: null
MODELSEED_PATHWAY: null
REFERENCES: null

427. GlcNAc-anhMurNAc transport via diffusion (extracellular to periplasm, reversible)
   N-Acetyl-D-glucosamine(anhydrous)N-Acetylmuramic acid [periplasm] <=> N-Acetyl-D-glucosamine(anhydrous)N-Acetylmuramic acid [extracellular]
   Genes: ampG
   Note: PROTEIN_ASSOCIATION: AmpG
PROTEIN_CLASS: null
SOURCE: Curation
DGR: null
DGR_ERROR: null
KEGG: null
METACYC: null
BIGG: null
IMO1056: null
KEGG_PATHWAY: null
METACYC_PATHWAY: null
MODELSEED_PATHWAY: null
REFERENCES: null

428. formate transport via diffusion (extracellular to periplasm)
   Formate [extracellular] <=> Formate [periplasm]
   Genes: oprF
   Note: PROTEIN_ASSOCIATION: OprF
PROTEIN_CLASS: 1.B.6
SOURCE: Curation
DGR: 0
DGR_ERROR: 2
KEGG: null
METACYC: null
BIGG: FORtex
IMO1056: null
KEGG_PATHWAY: null
METACYC_PATHWAY: null
MODELSEED_PATHWAY: null
REFERENCES: null

429. (S)-Propane-1,2-diol transport via diffusion (extracellular to periplasm)
   1,2-Propanediol [extracellular] <=> 1,2-Propanediol [periplasm]
   Genes: oprF
   Note: PROTEIN_ASSOCIATION: OprF
PROTEIN_CLASS: 1.B.6
SOURCE: Curation
DGR: 0
DGR_ERROR: 2
KEGG: null
METACYC: null
BIGG: 12PPDStex
IMO1056: null
KEGG_PATHWAY: null
METACYC_PATHWAY: null
MODELSEED_PATHWAY: null
REFERENCES: null

430. 2-Hydroxybutyrate transport via diffusion (extracellular to periplasm)
   2-Hydroxybutyrate [extracellular] <=> 2-Hydroxybutyrate [periplasm]
   Genes: oprF
   Note: PROTEIN_ASSOCIATION: OprF
PROTEIN_CLASS: 1.B.6
SOURCE: Curation
DGR: 0
DGR_ERROR: 2
KEGG: null
METACYC: null
BIGG: null
IMO1056: null
KEGG_PATHWAY: null
METACYC_PATHWAY: null
MODELSEED_PATHWAY: null
REFERENCES: null

431. Alaninamide transport via diffusion (extracellular to periplasmic)
   (2S)-1-amino-1-oxopropan-2-aminium [extracellular] <=> (2S)-1-amino-1-oxopropan-2-aminium [periplasm]
   Genes: oprF
   Note: PROTEIN_ASSOCIATION: OprF
PROTEIN_CLASS: 1.B.6
SOURCE: Curation
DGR: 0
DGR_ERROR: 2
KEGG: null
METACYC: null
BIGG: null
IMO1056: null
KEGG_PATHWAY: null
METACYC_PATHWAY: null
MODELSEED_PATHWAY: null
REFERENCES: null

432. Methylsuccinate transport via diffusion (extacellular to periplasmic)
   2-methylbutanedioate [extracellular] <=> 2-methylbutanedioate [periplasm]
   Genes: oprF
   Note: PROTEIN_ASSOCIATION: OprF
PROTEIN_CLASS: 1.B.6
SOURCE: Curation
DGR: 0
DGR_ERROR: 2
KEGG: null
METACYC: null
BIGG: null
IMO1056: null
KEGG_PATHWAY: null
METACYC_PATHWAY: null
MODELSEED_PATHWAY: null
REFERENCES: null

433. h2s transport via diffusion (extracellular to periplasm)
   H2S [periplasm] <=> H2S [extracellular]
   Genes: null
   Note: PROTEIN_ASSOCIATION: null
PROTEIN_CLASS: null
SOURCE: Curation
DGR: 0
DGR_ERROR: 2
KEGG: null
METACYC: null
BIGG: H2Stex
IMO1056: null
KEGG_PATHWAY: null
METACYC_PATHWAY: null
MODELSEED_PATHWAY: null
REFERENCES: null

434. D-Aspartate transport via diffusion (extracellular to periplasm)
   D-Aspartate [extracellular] <=> D-Aspartate [periplasm]
   Genes: oprF
   Note: PROTEIN_ASSOCIATION: OprF
PROTEIN_CLASS: 1.B.6
SOURCE: Curation
DGR: 0
DGR_ERROR: 2
KEGG: null
METACYC: null
BIGG: null
IMO1056: null
KEGG_PATHWAY: null
METACYC_PATHWAY: null
MODELSEED_PATHWAY: null
REFERENCES: null

435. D-Aspartate transport via proton symport (periplasmic to cytoplasmic)
   H+ [periplasm] + D-Aspartate [periplasm] <=> H+ [cytosol] + D-Aspartate [cytosol]
   Genes: null
   Note: PROTEIN_ASSOCIATION: null
PROTEIN_CLASS: null
SOURCE: Curation
DGR: 0
DGR_ERROR: 2
KEGG: null
METACYC: null
BIGG: null
IMO1056: null
KEGG_PATHWAY: null
METACYC_PATHWAY: null
MODELSEED_PATHWAY: null
REFERENCES: null

436. phenethylamine transport via diffusion (extracellular to periplasm)
   Phenethylamine [extracellular] <=> Phenethylamine [periplasm]
   Genes: oprF
   Note: PROTEIN_ASSOCIATION: OprF
PROTEIN_CLASS: 1.B.6
SOURCE: Curation
DGR: 0
DGR_ERROR: 2
KEGG: null
METACYC: null
BIGG: PEAMNtex
IMO1056: null
KEGG_PATHWAY: null
METACYC_PATHWAY: null
MODELSEED_PATHWAY: null
REFERENCES: null

437. Glucuronamide transport via diffusion (extracellular to periplasm)
   Glucuronamide [extracellular] <=> Glucuronamide [periplasm]
   Genes: oprF
   Note: PROTEIN_ASSOCIATION: OprF
PROTEIN_CLASS: 1.B.6
SOURCE: Curation
DGR: 0
DGR_ERROR: 2
KEGG: null
METACYC: null
BIGG: null
IMO1056: null
KEGG_PATHWAY: null
METACYC_PATHWAY: null
MODELSEED_PATHWAY: null
REFERENCES: null

438. D,L-lactamide transport via diffusion (extracellular to periplasm)
   D,L-lactamide [extracellular] <=> D,L-lactamide [periplasm]
   Genes: oprF
   Note: PROTEIN_ASSOCIATION: OprF
PROTEIN_CLASS: 1.B.6
SOURCE: Curation
DGR: 0
DGR_ERROR: 2
KEGG: null
METACYC: null
BIGG: null
IMO1056: null
KEGG_PATHWAY: null
METACYC_PATHWAY: null
MODELSEED_PATHWAY: null
REFERENCES: null

439. N-Acetylmuramate transport via diffusion (extracellular to periplasm)
   N-Acetylmuramate [extracellular] <=> N-Acetylmuramate [periplasm]
   Genes: oprF
   Note: PROTEIN_ASSOCIATION: OprF
PROTEIN_CLASS: 1.B.6
SOURCE: Curation
DGR: 0
DGR_ERROR: 2
KEGG: null
METACYC: null
BIGG: null
IMO1056: null
KEGG_PATHWAY: null
METACYC_PATHWAY: null
MODELSEED_PATHWAY: null
REFERENCES: null

440. N-Acetyl-galactosamine transport via diffusion (extracellular to periplasm)
   N-acetyl-D-galactosamine [extracellular] <=> N-acetyl-D-galactosamine [periplasm]
   Genes: oprF
   Note: PROTEIN_ASSOCIATION: OprF
PROTEIN_CLASS: 1.B.6
SOURCE: Curation
DGR: 0
DGR_ERROR: 2
KEGG: null
METACYC: null
BIGG: null
IMO1056: null
KEGG_PATHWAY: null
METACYC_PATHWAY: null
MODELSEED_PATHWAY: null
REFERENCES: null

441. D-Tagatose 6-phosphate transport via diffusion (extracellular to periplasm)
   D-Tagatose 6-phosphate [extracellular] <=> D-Tagatose 6-phosphate [periplasm]
   Genes: oprF
   Note: PROTEIN_ASSOCIATION: OprF
PROTEIN_CLASS: 1.B.6
SOURCE: Curation
DGR: 0
DGR_ERROR: 2
KEGG: null
METACYC: null
BIGG: null
IMO1056: null
KEGG_PATHWAY: null
METACYC_PATHWAY: null
MODELSEED_PATHWAY: null
REFERENCES: null

442. PPPi transport via diffusion (extracellular to periplasm)
   Triphosphate [extracellular] <=> Triphosphate [periplasm]
   Genes: oprF
   Note: PROTEIN_ASSOCIATION: OprF
PROTEIN_CLASS: 1.B.6
SOURCE: Curation
DGR: 0
DGR_ERROR: 2
KEGG: null
METACYC: null
BIGG: null
IMO1056: null
KEGG_PATHWAY: null
METACYC_PATHWAY: null
MODELSEED_PATHWAY: null
REFERENCES: null